# Glycolysis / Gluconeogenesis - Alteromonas mediterranea DE1
KEGG pathway amaa00010
Organism: Alteromonas mediterranea DE1 (Prokaryotes > Bacteria > other Gammaproteobacteria > Alteromonas)
Projected from a reference pathway through KEGG orthologs, so not all of it need apply to this organism.
Class: Metabolism > Carbohydrate metabolism

Glycolysis is the process of converting glucose into pyruvate and generating small amounts of ATP (energy) and NADH (reducing power). It is a central pathway that produces important precursor metabolites: six-carbon compounds of glucose-6P and fructose-6P and three-carbon compounds of glycerone-P, glyceraldehyde-3P, glycerate-3P, phosphoenolpyruvate, and pyruvate. Acetyl-CoA, another important precursor metabolite, is produced by oxidative decarboxylation of pyruvate. When the enzyme genes of this pathway are examined in completely sequenced genomes, the reaction steps of three-carbon compounds from glycerone-P to pyruvate form a conserved core module, which is found in almost all organisms and which sometimes contains operon structures in bacterial genomes. Gluconeogenesis is a synthesis pathway of glucose from noncarbohydrate precursors. It is essentially a reversal of glycolysis with minor variations of alternative paths.

Glycolysis (Embden-Meyerhof pathway), glucose => pyruvate (module M00001, complete in this genome)
(1) alpha-D-Glucose => alpha-D-Glucose 6-phosphate. ATP + alpha-D-Glucose <=> ADP + alpha-D-Glucose 6-phosphate (R01786, EC 2.7.1.2). Catalysed by glucokinase: amad1_12155, amad1_12230, amad1_20315.
(2) alpha-D-Glucose 6-phosphate <=> D-Fructose 6-phosphate (R13199, EC 5.3.1.9). Catalysed by glucose-6-phosphate isomerase: pgi (amad1_15395).
(3) D-Fructose 6-phosphate => D-Fructose 1,6-bisphosphate. ATP + D-Fructose 6-phosphate <=> ADP + D-Fructose 1,6-bisphosphate (R00756, EC 2.7.1.11). Catalysed by 6-phosphofructokinase 1: amad1_10520.
(4) D-Fructose 1,6-bisphosphate <=> Glycerone phosphate + D-Glyceraldehyde 3-phosphate (R01068, EC 4.1.2.13). Catalysed by fructose-bisphosphate aldolase, class I: amad1_04080.
(5) Glycerone phosphate <=> D-Glyceraldehyde 3-phosphate. D-Glyceraldehyde 3-phosphate <=> Glycerone phosphate (R01015, EC 5.3.1.1). Catalysed by triosephosphate isomerase (TIM): amad1_09845.
(6) D-Glyceraldehyde 3-phosphate <=> 3-Phospho-D-glyceroyl phosphate. D-Glyceraldehyde 3-phosphate + Orthophosphate + NAD+ <=> 3-Phospho-D-glyceroyl phosphate + NADH + H+ (R01061, EC 1.2.1.12). Catalysed by glyceraldehyde 3-phosphate dehydrogenase (phosphorylating): amad1_12105, amad1_12140.
(7) 3-Phospho-D-glyceroyl phosphate <=> 3-Phospho-D-glycerate. ATP + 3-Phospho-D-glycerate <=> ADP + 3-Phospho-D-glyceroyl phosphate (R01512, EC 2.7.2.3). Catalysed by phosphoglycerate kinase: pgk (amad1_04075).
(8) 3-Phospho-D-glycerate <=> 2-Phospho-D-glycerate. 2-Phospho-D-glycerate <=> 3-Phospho-D-glycerate (R01518, EC 5.4.2.11). Catalysed by 2,3-bisphosphoglycerate-dependent phosphoglycerate mutase: amad1_01980.
(9) 2-Phospho-D-glycerate <=> Phosphoenolpyruvate. 2-Phospho-D-glycerate <=> Phosphoenolpyruvate + H2O (R00658, EC 4.2.1.11). Catalysed by enolase 1/2/3: amad1_04580.
(10) Phosphoenolpyruvate => Pyruvate. ATP + Pyruvate <=> ADP + Phosphoenolpyruvate (R00200, EC 2.7.1.40). Catalysed by pyruvate kinase: amad1_12180, amad1_12255, amad1_20340.

Gluconeogenesis, oxaloacetate => fructose-6P (module M00003, complete in this genome)
(1) Oxaloacetate => Phosphoenolpyruvate. ATP + Oxaloacetate <=> ADP + Phosphoenolpyruvate + CO2 (R00341, EC 4.1.1.49). Catalysed by phosphoenolpyruvate carboxykinase (ATP): amad1_19520.
(2) Phosphoenolpyruvate <=> 2-Phospho-D-glycerate. Reaction R00658 (amad1_04580), as in step 9 of module M00001.
(3) 2-Phospho-D-glycerate <=> 3-Phospho-D-glycerate. Reaction R01518 (amad1_01980), as in step 8 of module M00001.
(4) 3-Phospho-D-glycerate <=> 3-Phospho-D-glyceroyl phosphate. Reaction R01512 (pgk), as in step 7 of module M00001.
(5) 3-Phospho-D-glyceroyl phosphate <=> D-Glyceraldehyde 3-phosphate. Reaction R01061 (amad1_12105, amad1_12140), as in step 6 of module M00001.
(6) D-Glyceraldehyde 3-phosphate <=> Glycerone phosphate. Reaction R01015 (amad1_09845), as in step 5 of module M00001.
(7) Glycerone phosphate + D-Glyceraldehyde 3-phosphate <=> D-Fructose 1,6-bisphosphate. Reaction R01068 (amad1_04080), as in step 4 of module M00001.
(8) D-Fructose 1,6-bisphosphate => D-Fructose 6-phosphate. D-Fructose 1,6-bisphosphate + H2O <=> D-Fructose 6-phosphate + Orthophosphate (R00762, EC 3.1.3.11). Catalysed by fructose-1,6-bisphosphatase I: amad1_01045.

Pyruvate oxidation, pyruvate => acetyl-CoA (module M00307, complete in this genome)
(1) Pyruvate + Thiamin diphosphate => 2-(alpha-Hydroxyethyl)thiamine diphosphate. Pyruvate + Thiamin diphosphate <=> 2-(alpha-Hydroxyethyl)thiamine diphosphate + CO2 (R00014, EC 1.2.4.1). Catalysed by pyruvate dehydrogenase E1 component: aceE (amad1_14990).
(2) 2-(alpha-Hydroxyethyl)thiamine diphosphate + Enzyme N6-(lipoyl)lysine <=> [Dihydrolipoyllysine-residue acetyltransferase] S-acetyldihydrolipoyllysine + Thiamin diphosphate (R03270, EC 1.2.4.1). Catalysed by pyruvate dehydrogenase E1 component: aceE.
(3) [Dihydrolipoyllysine-residue acetyltransferase] S-acetyldihydrolipoyllysine <=> Acetyl-CoA + Enzyme N6-(dihydrolipoyl)lysine. Acetyl-CoA + Enzyme N6-(dihydrolipoyl)lysine <=> CoA + [Dihydrolipoyllysine-residue acetyltransferase] S-acetyldihydrolipoyllysine (R02569, EC 2.3.1.12). Catalysed by pyruvate dehydrogenase E2 component (dihydrolipoyllysine-residue acetyltransferase): amad1_14985.
- Alternative to steps 1-3: Pyruvate => Acetyl-CoA. Pyruvate + CoA + NAD+ <=> Acetyl-CoA + CO2 + NADH + H+ (R00209, EC 1.2.1.104). Catalysed by pyruvate dehydrogenase E1 component: aceE; dihydrolipoyl dehydrogenase: amad1_05980, amad1_14980; pyruvate dehydrogenase E2 component (dihydrolipoyllysine-residue acetyltransferase): amad1_14985.
(4) Enzyme N6-(dihydrolipoyl)lysine <=> Enzyme N6-(lipoyl)lysine. Enzyme N6-(dihydrolipoyl)lysine + NAD+ <=> Enzyme N6-(lipoyl)lysine + NADH + H+ (R07618, EC 1.8.1.4). Catalysed by dihydrolipoyl dehydrogenase: amad1_05980, amad1_14980.

Further reactions
- alpha-D-Glucose <=> beta-D-Glucose (R01602, EC 5.1.3.3). Catalysed by aldose 1-epimerase: amad1_01115, amad1_19785.
- beta-D-Glucose => beta-D-Glucose 6-phosphate. ATP + beta-D-Glucose <=> ADP + beta-D-Glucose 6-phosphate (R01600, EC 2.7.1.2). Catalysed by glucokinase: amad1_12155, amad1_12230, amad1_20315.
- alpha-D-Glucose 6-phosphate <=> beta-D-Glucose 6-phosphate (R02739, EC 5.1.3.15, 5.3.1.9). Catalysed by glucose-6-phosphate 1-epimerase: amad1_12145; glucose-6-phosphate isomerase: pgi.
- alpha-D-Glucose 6-phosphate <=> beta-D-Fructose 6-phosphate (R02740, EC 5.3.1.9). Catalysed by glucose-6-phosphate isomerase: pgi.
- Pyruvate <=> Phosphoenolpyruvate. ATP + Pyruvate + H2O <=> AMP + Phosphoenolpyruvate + Orthophosphate (R00199, EC 2.7.9.2). Catalysed by pyruvate, water dikinase: amad1_09575.
- Acetate => Acetyl-CoA. ATP + Acetate + CoA <=> AMP + Diphosphate + Acetyl-CoA (R00235, EC 6.2.1.1). Catalysed by acetyl-CoA synthetase: amad1_17525.
- Acetaldehyde <=> Acetate. Acetaldehyde + NAD+ + H2O <=> Acetate + NADH + H+ (R00710, EC 1.2.1.3). Catalysed by aldehyde dehydrogenase (NAD+): amad1_02675.
- Acetaldehyde <=> Acetate. Acetaldehyde + NADP+ + H2O <=> Acetate + NADPH + H+ (R00711, EC 1.2.1.-). Catalysed by aldehyde dehydrogenase: amad1_16510.
- Ethanol <=> Acetaldehyde. Ethanol + NADP+ <=> Acetaldehyde + NADPH + H+ (R00746, EC 1.1.1.2). Catalysed by alcohol/geraniol dehydrogenase (NADP+): amad1_07700.
- Ethanol <=> Acetaldehyde. Ethanol + NAD+ <=> Acetaldehyde + NADH + H+ (R00754, EC 1.1.1.1). Catalysed by S-(hydroxymethyl)glutathione dehydrogenase / alcohol dehydrogenase: amad1_15435.
- D-Glucose 1-phosphate <=> alpha-D-Glucose 6-phosphate (R00959, EC 5.4.2.2). Catalysed by phosphoglucomutase: amad1_07830.
- D-Glucose => alpha-D-Glucose 6-phosphate. Protein N(pi)-phospho-L-histidine + D-Glucose <=> Protein histidine + alpha-D-Glucose 6-phosphate (R02738, EC 2.7.1.199). Catalysed by sugar PTS system EIIA component: amad1_07885.
- Salicin => Salicin 6-phosphate. Protein N(pi)-phospho-L-histidine + Salicin <=> Protein histidine + Salicin 6-phosphate (R04394, EC 2.7.1.-). Catalysed by sugar PTS system EIIA component: amad1_07885.
- Arbutin => Arbutin 6-phosphate. Protein N(pi)-phospho-L-histidine + Arbutin <=> Protein histidine + Arbutin 6-phosphate (R05132, EC 2.7.1.-). Catalysed by sugar PTS system EIIA component: amad1_07885.
- Ethanol <=> Acetaldehyde. Ethanol + 2 Ferricytochrome c <=> 2 Ferrocytochrome c + Acetaldehyde + 2 H+ (R05198, EC 1.1.2.8). Catalysed by alcohol dehydrogenase (cytochrome c): amad1_16415.

Compounds on the reference map, across all species
Pyruvate; Acetyl-CoA; D-Glucose; Acetate; Oxaloacetate; Thiamin diphosphate; Phosphoenolpyruvate; Acetaldehyde; D-Fructose 6-phosphate; D-Glucose 1-phosphate; Glycerone phosphate; D-Glyceraldehyde 3-phosphate; (S)-Lactate; 3-Phospho-D-glycerate; beta-D-Glucose; 3-Phospho-D-glyceroyl phosphate; alpha-D-Glucose; D-Fructose 1,6-bisphosphate; Ethanol; 2-Phospho-D-glycerate; alpha-D-Glucose 6-phosphate; 2,3-Bisphospho-D-glycerate; beta-D-Glucose 6-phosphate; Salicin; 2-(alpha-Hydroxyethyl)thiamine diphosphate; Arbutin; Arbutin 6-phosphate; Salicin 6-phosphate; Enzyme N6-(lipoyl)lysine; Enzyme N6-(dihydrolipoyl)lysine; [Dihydrolipoyllysine-residue acetyltransferase] S-acetyldihydrolipoyllysine

Modules complete in this genome
- Glycolysis, core module involving three-carbon compounds (M00002)
- Gluconeogenesis, oxaloacetate => fructose-6P (M00003)
- Glycolysis (Embden-Meyerhof pathway), glucose => pyruvate (M00001)
- Pyruvate oxidation, pyruvate => acetyl-CoA (M00307)

Related pathways
- Citrate cycle (TCA cycle); Pentose phosphate pathway; Starch and sucrose metabolism; Pyruvate metabolism; Propanoate metabolism; Carbon fixation by Calvin cycle
